Cardiolipin Biosynthesis CL(14:0/18:2(9Z,12Z)/18:2(9Z,12Z)/18:2(9Z,12Z)) (SMP0083190, PW084208)

Organism: Caenorhabditis elegans
Category: Metabolite Pathway / Metabolic

Description:
Cardiolipin (CL) is an important component of the inner mitochondrial membrane where it constitutes about 20% of the total lipid composition. It is essential for the optimal function of numerous enzymes that are involved in mitochondrial energy metabolism (Wikipedia). Cardiolipin biosynthesis occurs mainly in the mitochondria, but there also exists an alternative synthesis route for CDP-diacylglycerol that takes place in the endoplasmic reticulum. This second route may supplement this pathway. All membrane-localized enzymes are coloured dark green in the image. First, dihydroxyacetone phosphate (or glycerone phosphate) from glycolysis is used by the cytosolic enzyme glycerol-3-phosphate dehydrogenase [NAD(+)] to synthesize sn-glycerol 3-phosphate. Second, the mitochondrial outer membrane enzyme glycerol-3-phosphate acyltransferase esterifies an acyl-group to the sn-1 position of sn-glycerol 3-phosphate to form 1-acyl-sn-glycerol 3-phosphate (lysophosphatidic acid or LPA). Third, the enzyme 1-acyl-sn-glycerol-3-phosphate acyltransferase converts LPA into phosphatidic acid (PA or 1,2-diacyl-sn-glycerol 3-phosphate) by esterifying an acyl-group to the sn-2 position of the glycerol backbone. PA is then transferred to the inner mitochondrial membrane to continue cardiolipin synthesis. Fourth, magnesium-dependent phosphatidate cytidylyltransferase catalyzes the conversion of PA into CDP-diacylglycerol. Fifth, CDP-diacylglycerol--glycerol-3-phosphate 3-phosphatidyltransferase synthesizes phosphatidylglycerophosphate (PGP). Sixth, phosphatidylglycerophosphatase and protein-tyrosine phosphatase dephosphorylates PGP to form phosphatidylglycerol (PG). Last, cardiolipin synthase catalyzes the synthesis of cardiolipin by transferring a phosphatidyl group from a second CDP-diacylglycerol to PG.

Steps:
1. NADH + Dihydroxyacetone phosphate + Hydrogen Ion => NAD + Glycerol 3-phosphate; enzyme: Glycerol-3-phosphate dehydrogenase [NAD(+)], cytoplasmic (gpdh-2)
2. Tetradecanoyl-CoA + Glycerol 3-phosphate => Coenzyme A + LPA(14:0/0:0); enzyme: Probable glycerol-3-phosphate acyltransferase, mitochondrial (acl-6)
3. Linoleoyl-CoA + LPA(14:0/0:0) => Coenzyme A + PA(14:0/18:2(9Z,12Z)); enzyme: Putative 1-acyl-sn-glycerol-3-phosphate acyltransferase acl-1 (acl-1)
4. Transport: PA(14:0/18:2(9Z,12Z)) [Mitochondrial Outer Membrane] => PA(14:0/18:2(9Z,12Z)) [Mitochondrial Inner Membrane]
5. Cytidine triphosphate + PA(14:0/18:2(9Z,12Z)) => CDP-DG(14:0/18:2(9Z,12Z)) + Pyrophosphate; enzyme: Phosphatidate cytidylyltransferase (cdgs-1); EC 2.7.7.41
6. CDP-DG(14:0/18:2(9Z,12Z)) + Glycerol 3-phosphate => PGP(14:0/18:2(9Z,12Z)) + Cytidine monophosphate; enzyme: CDP-diacylglycerol--glycerol-3-phosphate 3-phosphatidyltransferase (pgs-1); EC 2.7.8.5
7. PGP(14:0/18:2(9Z,12Z)) + Water => PG(14:0/18:2(9Z,12Z)) + Phosphate; enzyme: Uncharacterized protein (F13D11.3)
8. CDP-DG(18:2(9Z,12Z)/18:2(9Z,12Z)) + PG(14:0/18:2(9Z,12Z)) => Cytidine monophosphate + CL(14:0/18:2(9Z,12Z)/18:2(9Z,12Z)/18:2(9Z,12Z)); enzyme: Probable cardiolipin synthase (CMP-forming) (crls-1)

Linked pathways:
Glycolysis via Dihydroxyacetone phosphate

Proteins:
Probable glycerol-3-phosphate dehydrogenase 2 (gpdh-2, P34517); Probable cardiolipin synthase (CMP-forming) (crls-1, O01916); Uncharacterized protein (F13D11.3, Q19388); CDP-diacylglycerol--glycerol-3-phosphate 3-phosphatidyltransferase (pgs-1, Q9BL79); Phosphatidate cytidylyltransferase (cdgs-1, P53439); Putative 1-acyl-sn-glycerol-3-phosphate acyltransferase acl-1 (acl-1, Q93841); Probable glycerol-3-phosphate acyltransferase, mitochondrial (acl-6, Q22949)

Metabolites:
CDP-DG(14:0/18:2(9Z,12Z)); CDP-DG(18:2(9Z,12Z)/18:2(9Z,12Z)); CL(14:0/18:2(9Z,12Z)/18:2(9Z,12Z)/18:2(9Z,12Z)); Coenzyme A; Cytidine monophosphate; Cytidine triphosphate; Dihydroxyacetone phosphate; Glycerol 3-phosphate; Hydrogen Ion; LPA(14:0/0:0); Linoleoyl-CoA; NAD; NADH; PA(14:0/18:2(9Z,12Z)); PG(14:0/18:2(9Z,12Z)); PGP(14:0/18:2(9Z,12Z)); Phosphate; Pyrophosphate; Tetradecanoyl-CoA; Water

References:
PMID 22409430, PMID 28978773, PMID 26121959, PMID 7906398, PMID 9851916, PMID 24449268